Histidine metabolism in an organism or community that the file does not name
Subsystem of E. coli iJR904 (bioasp/meneco-pp), a genome-scale metabolic model of an organism or community that the file does not name. It holds 3 reactions.
The model file names no subsystems; reactions are grouped by the subsystem or pathway that their identifiers have in BiGG, VMH, KEGG or MetaCyc, so a group may be only a fragment of its pathway.

1. Imidazoleglycerol-phosphate dehydratase (IGPDH), EC 4.2.1.19
   D-erythro-1-(Imidazol-4-yl)glycerol 3-phosphate => 3-(Imidazol-4-yl)-2-oxopropyl phosphate + H2O  (cytosol)

2. Phosphoribosyl-ATP pyrophosphatase (PRATPP), EC 3.6.1.31
   H2O + 1-(5-Phosphoribosyl)-ATP => 1-(5-Phosphoribosyl)-AMP + H+ + Diphosphate  (cytosol)

3. Phosphoribosylpyrophosphate synthetase (PRPPS), EC 2.7.6.1
   ATP C10H12N5O13P3 + Alpha-D-Ribose 5-phosphate <=> H+ + AMP C10H12N5O7P + 5-Phospho-alpha-D-ribose 1-diphosphate  (cytosol)